De Novo Triacylglycerol Biosynthesis TG(16:1(9Z)/20:4(5Z,8Z,11Z,14Z)/20:4(5Z,8Z,11Z,14Z)) (SMP0074469, PW075485)

Organism: Bos taurus
Category: Metabolic
Propagated by homology from PW016868

Summary:
A triglyceride (TG, triacylglycerol, TAG, or triacylglyceride) is an ester derived from glycerol and three fatty acids. Triglycerides are the main constituents of body fat in humans and other animals, as well as vegetable fat. They are also present in the blood to enable the bidirectional transference of adipose fat and blood glucose from the liver, and are a major component of human skin oils (Wikipedia). De novo biosynthesis of triglycerides is also known as the phosphatidic acid pathway, and it is mainly associated with the liver and adipose tissue. All membrane-localized enzymes are coloured dark green in the image. First, dihydroxyacetone phosphate (or glycerone phosphate) from glycolysis is used by the cytosolic enzyme glycerol-3-phosphate dehydrogenase [NAD(+)] to synthesize sn-glycerol 3-phosphate. Second, the mitochondrial outer membrane enzyme glycerol-3-phosphate acyltransferase esterifies an acyl-group to the sn-1 position of sn-glycerol 3-phosphate to form 1-acyl-sn-glycerol 3-phosphate (lysophosphatidic acid or LPA). The next three steps are localized to the endoplasmic reticulum membrane. The enzyme 1-acyl-sn-glycerol-3-phosphate acyltransferase converts LPA into phosphatidic acid (1,2-diacyl-sn-glycerol 3-phosphate) by esterifying an acyl-group to the sn-2 position of the glycerol backbone. Next, magnesium-dependent phosphatidate phosphatase catalyzes the conversion of phosphatidic acid into diacylglycerol. Last, the enzyme diacylglycerol O-acyltransferase synthesizes triacylglycerol from diacylglycerol and a fatty acyl-CoA.

Reactions and transport:
1. NADH + Dihydroxyacetone phosphate + Hydrogen Ion => NAD + Glycerol 3-phosphate; enzyme: Glycerol-3-phosphate dehydrogenase [NAD(+)], cytoplasmic (GPD1)
2. Palmitoleyl-CoA + Glycerol 3-phosphate => Coenzyme A + LPA(16:1(9Z)/0:0); enzyme: Dihydroxyacetone phosphate acyltransferase (GNPAT)
3. Transport: LPA(16:1(9Z)/0:0) [Mitochondrial Outer Membrane] => LPA(16:1(9Z)/0:0) [Endoplasmic Reticulum Membrane]
4. LPA(16:1(9Z)/0:0) + Arachidonyl-CoA => Coenzyme A + PA(16:1(9Z)/20:4(5Z,8Z,11Z,14Z)); enzyme: 1-acyl-sn-glycerol-3-phosphate acyltransferase alpha (AGPAT1)
5. Water + PA(16:1(9Z)/20:4(5Z,8Z,11Z,14Z)) => DG(16:1(9Z)/20:4(5Z,8Z,11Z,14Z)/0:0) + Phosphate; enzyme: Lipin 1 (LPIN1)
6. Arachidonyl-CoA + DG(16:1(9Z)/20:4(5Z,8Z,11Z,14Z)/0:0) => Coenzyme A + TG(16:1(9Z)/20:4(5Z,8Z,11Z,14Z)/20:4(5Z,8Z,11Z,14Z))[iso3]; enzyme: Diacylglycerol O-acyltransferase 1 (DGAT1)

Linked pathways:
Glycolysis via Dihydroxyacetone phosphate

Proteins:
Glycerol-3-phosphate dehydrogenase [NAD(+)], cytoplasmic (GPD1, Q5EA88); Dihydroxyacetone phosphate acyltransferase (GNPAT, A4IF87); Lipin 1 (LPIN1, E1BPE8); Diacylglycerol O-acyltransferase 1 (DGAT1, Q8MK44); 1-acyl-sn-glycerol-3-phosphate acyltransferase alpha (AGPAT1, Q95JH2)

Metabolites:
Arachidonyl-CoA; Coenzyme A; DG(16:1(9Z)/20:4(5Z,8Z,11Z,14Z)/0:0); Dihydroxyacetone phosphate; Glycerol 3-phosphate; Hydrogen Ion; LPA(16:1(9Z)/0:0); NAD; NADH; PA(16:1(9Z)/20:4(5Z,8Z,11Z,14Z)); Palmitoleyl-CoA; Phosphate; TG(16:1(9Z)/20:4(5Z,8Z,11Z,14Z)/20:4(5Z,8Z,11Z,14Z))[iso3]; Water

References:
PMID 8944226